Cardiolipin Biosynthesis CL(i-13:0/i-13:0/i-20:0/22:0) (SMP0496637)

Organism: Mus musculus
Category: Metabolite Pathway / Metabolic

Summary
Cardiolipin (CL) is an important component of the inner mitochondrial membrane where it constitutes about 20% of the total lipid composition. It is essential for the optimal function of numerous enzymes that are involved in mitochondrial energy metabolism (Wikipedia). Cardiolipin biosynthesis occurs mainly in the mitochondria, but there also exists an alternative synthesis route for CDP-diacylglycerol that takes place in the endoplasmic reticulum. This second route may supplement this pathway. All membrane-localized enzymes are coloured dark green in the image. First, dihydroxyacetone phosphate (or glycerone phosphate) from glycolysis is used by the cytosolic enzyme glycerol-3-phosphate dehydrogenase [NAD(+)] to synthesize sn-glycerol 3-phosphate. Second, the mitochondrial outer membrane enzyme glycerol-3-phosphate acyltransferase esterifies an acyl-group to the sn-1 position of sn-glycerol 3-phosphate to form 1-acyl-sn-glycerol 3-phosphate (lysophosphatidic acid or LPA). Third, the enzyme 1-acyl-sn-glycerol-3-phosphate acyltransferase converts LPA into phosphatidic acid (PA or 1,2-diacyl-sn-glycerol 3-phosphate) by esterifying an acyl-group to the sn-2 position of the glycerol backbone. PA is then transferred to the inner mitochondrial membrane to continue cardiolipin synthesis. Fourth, magnesium-dependent phosphatidate cytidylyltransferase catalyzes the conversion of PA into CDP-diacylglycerol. Fifth, CDP-diacylglycerol--glycerol-3-phosphate 3-phosphatidyltransferase synthesizes phosphatidylglycerophosphate (PGP). Sixth, phosphatidylglycerophosphatase and protein-tyrosine phosphatase dephosphorylates PGP to form phosphatidylglycerol (PG). Last, cardiolipin synthase catalyzes the synthesis of cardiolipin by transferring a phosphatidyl group from a second CDP-diacylglycerol to PG. It requires a divalent metal cation cofactor.

Reactions among these elements
1. Dihydroxyacetone phosphate + NADH => Glycerol 3-phosphate + NAD; catalysed by Glycerol-3-phosphate dehydrogenase [NAD(+)], cytoplasmic (Gpd1)
2. Isotridecanoyl-CoA + Glycerol 3-phosphate => Coenzyme A + LysoPA(i-13:0/0:0); catalysed by Glycerol-3-phosphate acyltransferase
3. LysoPA(i-13:0/0:0) + Isotridecanoyl-CoA => PA(i-13:0/i-13:0) + Coenzyme A; catalysed by 1-Acyl-sn-glycerol-3-phosphate acyltransferase epsilon
4. Cytidine triphosphate + PA(i-13:0/i-13:0) => Pyrophosphate + CDP-DG(i-13:0/i-13:0); catalysed by Phosphatidate cytidylyltransferase 2
5. CDP-DG(i-13:0/i-13:0) + Glycerol 3-phosphate => PGP(i-13:0/i-13:0) + Cytidine monophosphate; catalysed by CDP-diacylglycerol--glycerol-3-phosphate 3-phosphatidyltransferase, mitochondrial

Proteins
Glycerol-3-phosphate dehydrogenase [NAD(+)], cytoplasmic (Gpd1, P13707); Glycerol-3-phosphate dehydrogenase [NAD(+)], cytoplasmic (Gpd1, Q5DTS5); 1-Acyl-sn-glycerol-3-phosphate acyltransferase epsilon (Agpat5, Q9D1E8); 1-acyl-sn-glycerol-3-phosphate acyltransferase epsilon (Agpat5, Q8CGN6); Phosphatidate cytidylyltransferase 2 (Cds2, Q99L43); Phosphatidate cytidylyltransferase 2 (Cds2, Q6NSU1); CDP-diacylglycerol--glycerol-3-phosphate 3-phosphatidyltransferase, mitochondrial (Pgs1, Q8BHF7); CDP-diacylglycerol--glycerol-3-phosphate 3-phosphatidyltransferase, mitochondrial (Pgs1, Q8R4R7); Phosphatidylglycerophosphatase and protein-tyrosine phosphatase 1 (Ptpmt1, Q66GT5); Phosphatidylglycerophosphatase and protein-tyrosine phosphatase 1 (Ptpmt1, Q9D622); Glycerol-3-phosphate acyltransferase; Cardiolipin synthase

Genes in the diagram
Gpam, Crls1

Metabolites
CDP-DG(i-13:0/i-13:0); Coenzyme A; Cytidine monophosphate; Cytidine triphosphate; Dihydroxyacetone phosphate; Glycerol 3-phosphate; Hydrogen Ion; Isotridecanoyl-CoA; LysoPA(i-13:0/0:0); NAD; NADH; PA(i-13:0/i-13:0); PG(16:0/16:0); PGP(i-13:0/i-13:0); Phosphate; Pyrophosphate; Water

References
PMID 3027100, PMID 3755721, PMID 3015943, PMID 1721057, PMID 16682971, PMID 16141072